One subsystem of filtered-Reactions.tbl (DriesClose/Validation-PaRMMoSaHN), a genome-scale metabolic model of an organism or community that the file does not name: 5 reactions and 1 gene.

1. S-Adenosyl-L-methionine:unsaturated-phospholipid methyltransferase (cyclizing), EC 2.1.1.79
   S-Adenosyl-L-methionine + Phospholipid olefinic fatty acid → H+ + S-Adenosyl-homocysteine + Phospholipid cyclopropane fatty acid  (cytosol)
   Genes: BCPNCO_04645

2. cyclopropane fatty acid synthase (Phosphatidylethanolamine, n-C16:0), EC 2.1.1.79
   2 S-Adenosyl-L-methionine + phosphatidylethanolamine dihexadec-9enoyl → 3 H+ + 2 S-Adenosyl-homocysteine + cyclopropane phosphatidylethanolamine dihexadec-9,10-cyclo-anoyl  (cytosol)
   Genes: BCPNCO_04645

3. cyclopropane fatty acid synthase (Phosphatidylglycerol, n-C16:0), EC 2.1.1.79
   2 S-Adenosyl-L-methionine + Phosphatidylglycerol dihexadec-9-enoyl → 2 H+ + 2 S-Adenosyl-homocysteine + cyclopropane phosphatidylglycerol dihexadec-9,10-cyclo-anoyl  (cytosol)
   Genes: BCPNCO_04645

4. cyclopropane fatty acid synthase (Phosphatidylethanolamine, n-C18:0), EC 2.1.1.79
   2 S-Adenosyl-L-methionine + phosphatidylethanolamine dioctadec-11-enoyl → 3 H+ + 2 S-Adenosyl-homocysteine + cyclopropane phosphatidylethanolamine dioctadec-11,12-cyclo-anoyl  (cytosol)
   Genes: BCPNCO_04645

5. cyclopropane fatty acid synthase (Phosphatidylglycerol, n-C18:0), EC 2.1.1.79
   2 S-Adenosyl-L-methionine + Phosphatidylglycerol dioctadec-11-enoyl → 2 H+ + 2 S-Adenosyl-homocysteine + cyclopropane phosphatidylglycerol dioctadec-11,12-cyclo-anoyl  (cytosol)
   Genes: BCPNCO_04645

Subsystem: cyclopropane fatty acid (CFA) biosynthesis